Cardiolipin Biosynthesis CL(16:0/a-17:0/18:2(9Z,11Z)/18:2(9Z,11Z)) (SMP0282667)

Organism: Mus musculus
Category: Metabolite Pathway / Metabolic

Description
Cardiolipin (CL) is an important component of the inner mitochondrial membrane where it constitutes about 20% of the total lipid composition. It is essential for the optimal function of numerous enzymes that are involved in mitochondrial energy metabolism (Wikipedia). Cardiolipin biosynthesis occurs mainly in the mitochondria, but there also exists an alternative synthesis route for CDP-diacylglycerol that takes place in the endoplasmic reticulum. This second route may supplement this pathway. All membrane-localized enzymes are coloured dark green in the image. First, dihydroxyacetone phosphate (or glycerone phosphate) from glycolysis is used by the cytosolic enzyme glycerol-3-phosphate dehydrogenase [NAD(+)] to synthesize sn-glycerol 3-phosphate. Second, the mitochondrial outer membrane enzyme glycerol-3-phosphate acyltransferase esterifies an acyl-group to the sn-1 position of sn-glycerol 3-phosphate to form 1-acyl-sn-glycerol 3-phosphate (lysophosphatidic acid or LPA). Third, the enzyme 1-acyl-sn-glycerol-3-phosphate acyltransferase converts LPA into phosphatidic acid (PA or 1,2-diacyl-sn-glycerol 3-phosphate) by esterifying an acyl-group to the sn-2 position of the glycerol backbone. PA is then transferred to the inner mitochondrial membrane to continue cardiolipin synthesis. Fourth, magnesium-dependent phosphatidate cytidylyltransferase catalyzes the conversion of PA into CDP-diacylglycerol. Fifth, CDP-diacylglycerol--glycerol-3-phosphate 3-phosphatidyltransferase synthesizes phosphatidylglycerophosphate (PGP). Sixth, phosphatidylglycerophosphatase and protein-tyrosine phosphatase dephosphorylates PGP to form phosphatidylglycerol (PG). Last, cardiolipin synthase catalyzes the synthesis of cardiolipin by transferring a phosphatidyl group from a second CDP-diacylglycerol to PG. It requires a divalent metal cation cofactor.

Proteins
Glycerol-3-phosphate dehydrogenase [NAD(+)], cytoplasmic (Gpd1, P13707); Glycerol-3-phosphate dehydrogenase [NAD(+)], cytoplasmic (Gpd1, Q5DTS5); 1-Acyl-sn-glycerol-3-phosphate acyltransferase epsilon (Agpat5, Q9D1E8); 1-acyl-sn-glycerol-3-phosphate acyltransferase epsilon (Agpat5, Q8CGN6); Phosphatidate cytidylyltransferase 2 (Cds2, Q99L43); Phosphatidate cytidylyltransferase 2 (Cds2, Q6NSU1); CDP-diacylglycerol--glycerol-3-phosphate 3-phosphatidyltransferase, mitochondrial (Pgs1, Q8BHF7); CDP-diacylglycerol--glycerol-3-phosphate 3-phosphatidyltransferase, mitochondrial (Pgs1, Q8R4R7); Phosphatidylglycerophosphatase and protein-tyrosine phosphatase 1 (Ptpmt1, Q66GT5); Phosphatidylglycerophosphatase and protein-tyrosine phosphatase 1 (Ptpmt1, Q9D622); Glycerol-3-phosphate acyltransferase; Cardiolipin synthase

Genes in the diagram
Gpam, Crls1

Metabolites
Anteisoheptadecanoyl-CoA; CDP-DG(18:2(9Z,11Z)/18:2(9Z,11Z)); Coenzyme A; Cytidine monophosphate; Cytidine triphosphate; Dihydroxyacetone phosphate; Glycerol 3-phosphate; Hydrogen Ion; LysoPA(16:0/0:0); NAD; NADH; PG(16:0/16:0); Phosphate; Pyrophosphate; Water

Reactions among these elements
1. Dihydroxyacetone phosphate + NADH => Glycerol 3-phosphate + NAD; catalyst: Glycerol-3-phosphate dehydrogenase [NAD(+)], cytoplasmic (Gpd1)

References
PMID 3027100, PMID 3755721, PMID 3015943, PMID 1721057, PMID 16682971, PMID 16141072